One subsystem of AGORA2 Salmonella enterica subsp enterica serovar Typhimurium str STm10, a genome-scale metabolic model of Salmonella enterica subsp enterica serovar Typhimurium str STm10, version 2.01: 36 reactions and 30 genes.

1. Cobinamide adenyltransferase, EC 2.5.1.17
   ATP + Cobinamide + H+ <=> Adenosyl cobinamide + triphosphate(5-)  (cytosol)
   Genes: B578_RS46050

2. Adenosyl cobinamide kinase, EC 2.7.1.156
   Adenosyl cobinamide + ATP => Adenosyl cobinamide phosphate + ADP + H+  (cytosol)
   Genes: B578_RS36010 or (B578_RS32650 or WP_000951812.1)

3. Adenosyl cobinamide phosphate guanyltransferase, EC 2.7.1.156
   Adenosyl cobinamide phosphate + GTP + H+ => Adenosine-GDP-cobinamide + Diphosphate  (cytosol)
   Genes: 1218150.3.2086_35.peg

4. Adenosylcobalamin 5-phosphate synthase, EC 3.1.3.73
   Adenosine-GDP-cobinamide + N1-(alpha-D-ribosyl)-5,6-dimethylbenzimidazole => Adenosylcobalamin + GMP + H+  (cytosol)
   Genes: 1218150.3.2085_37.peg

5. Adenosyl cobinamide kinase (GTP), EC 2.7.1.156
   Adenosyl cobinamide + GTP => Adenosyl cobinamide phosphate + GDP + H+  (cytosol)
   Genes: B578_RS36010 or (WP_000951812.1 or B578_RS32650)

6. NADH cobIIalamin oxidoreductase, EC 1.16.1.4
   2 Cob(I)alamin + H+ + NAD+ <=> 2 Cob(II)alamin + NADH  (cytosol)
   Genes: B578_RS35835

7. precorrin-3B C17-methyltransferase, EC 2.1.1.131
   S-Adenosyl-L-methionine + cobalt-precorrin 3 => S-Adenosyl-L-homocysteine + cobalt-precorrin 4  (cytosol)
   Genes: 1218150.3.2095_9_24.peg or 1218150.3.2096_9.peg

8. S adenosyl L methionine precorrin 1 C methyltransferase
   S-Adenosyl-L-methionine + Precorrin 1 <=> S-Adenosyl-L-homocysteine + dihydrosirohydrochlorin  (cytosol)
   Genes: B578_RS48270

9. S adenosyl L methionine uroporphyrinogen III C methyltransferase
   S-Adenosyl-L-methionine + Uroporphyrinogen III <=> S-Adenosyl-L-homocysteine + H+ + Precorrin 1  (cytosol)
   Genes: B578_RS48270

10. precorrin-2 C20-methyltransferase, EC 2.1.1.130
   S-Adenosyl-L-methionine + dihydrosirohydrochlorin => S-Adenosyl-L-homocysteine + H+ + Precorrin 3 A  (cytosol)
   Genes: 1218150.3.2092.peg

11. sirohydrochlorin dehydrogenase (NAD), EC 1.3.1.76, 2.1.1.107
   dihydrosirohydrochlorin + NAD+ => H+ + NADH + sirohydrochlorin  (cytosol)
   Genes: 1218150.3.3496_1.peg or 1218150.3.3496_1.peg

12. sirohydrochlorin cobaltochelatase, irreversible, EC 4.99.1.3
   Co2+ + sirohydrochlorin => cobalt-precorrin 2 + H+  (cytosol)
   Genes: 1218150.3.2093_3.peg

13. sirohydrochlorin ferrochelatase, EC 2.1.1.107, 1.3.1.76, 4.99.1.4
   Fe2+ + sirohydrochlorin => 3 H+ + Siroheme  (cytosol)
   Genes: B578_RS35975 or B578_RS48270

14. precorrin-4 C11-methyltransferase, EC 2.1.1.133
   S-Adenosyl-L-methionine + cobalt-precorrin 4 => S-Adenosyl-L-homocysteine + cobalt-precorrin 5 + H+  (cytosol)

15. precorrin-5 C1-methyltransferase, EC 2.1.1.-
   S-Adenosyl-L-methionine + cobalt-precorrin 5 + H2O => Acetaldehyde + S-Adenosyl-L-homocysteine + cobalt-precorrin 6 + H+  (cytosol)

16. precorrin-6A reductase, EC 1.3.1.54
   cobalt-precorrin 6 + H+ + NADPH => cobalt-dihydro-precorrin 6 + NADP+  (cytosol)
   Genes: 1218150.3.2094_15.peg

17. precorrin-6Y C5,15-methyltransferase (decarboxylating), EC 2.1.1.132
   2 S-Adenosyl-L-methionine + cobalt-dihydro-precorrin 6 => 2 S-Adenosyl-L-homocysteine + CO2 + cobalt-precorrin 8 + H+  (cytosol)
   Genes: 1218150.3.2099_21.peg

18. precorrin-8X methylmutase, EC 5.4.1.2
   cobalt-precorrin 8 <=> Cobyrinate  (cytosol)
   Genes: 1218150.3.2095_9_24.peg or 1218150.3.2101_24.peg

19. Cob(II)yrinate a,c-diamide synthase (glutamine-hydrolysing), EC 6.3.1.-
   2 ATP + Cobyrinate + 2 L-glutamine + H2O => 2 ADP + Cob(II)yrinate a,c diamide + 2 L-glutamate + H+ + Diphosphate  (cytosol)
   Genes: 1218150.3.2103_27.peg

20. cob(II)yrinic acid a,c-diamide reductase, EC 1.16.8.1
   2 Cob(II)yrinate a,c diamide + NADH => 2 Cob(I)yrinate a,c diamide + H+ + NAD+  (cytosol)

21. cob(I)yrinic acid a,c-diamide adenosyltransferase, EC 2.5.1.17
   ATP + Cob(I)yrinate a,c diamide + H+ => Adenosyl cobyrinate diamide + triphosphate(5-)  (cytosol)
   Genes: 1218150.3.1710_31.peg or 1218150.3.2118_31.peg

22. adenosylcobyric acid synthase (glutamine-hydrolysing), EC 6.3.5.10
   Adenosyl cobyrinate diamide + 4 ATP + 4 L-glutamine + 4 H2O => adenosyl-cobyric acid + 4 ADP + 4 L-glutamate + 4 H+ + 4 phosphate  (cytosol)
   Genes: 1218150.3.2087.peg

23. adenosylcobinamide-phosphate synthase, EC 6.3.1.10
   adenosyl-cobyric acid + 1-Aminopropan-2-ol + ATP => Adenosyl cobinamide + ADP + H+ + phosphate  (cytosol)
   Genes: 1218150.3.1155.peg

24. adenosylcobinamide-phosphate synthase, EC 6.3.1.10
   adenosyl-cobyric acid + D-1-Aminopropan-2-ol O-phosphate + ATP => Adenosyl cobinamide phosphate + ADP + H+ + phosphate  (cytosol)
   Genes: 1218150.3.2102.peg

25. Precorrin-5 C1-methyltransferase, step 2
   S-Adenosyl-L-methionine + Cobalt-precorrin-5b => S-Adenosyl-L-homocysteine + cobalt-precorrin 6  (cytosol)
   Genes: 1218150.3.2100_13.peg

26. Oxygen Independent coproporphyrinogen-III oxidase, EC 1.3.99.22
   2 S-Adenosyl-L-methionine + Coproporphyrinogen III => 2 CO2 + 2 5-Deoxyadenosine + 2 L-methionine + Protoporphyrinogen IX  (cytosol)
   Genes: B578_RS46870

27. protoporphyrinogen oxidase (anaerobic), EC 1.3.3.4
   3 Fumarate + Protoporphyrinogen IX => Protoporphyrin + 3 Succinate  (cytosol)
   Genes: B578_RS41630

28. L threonine kinase, EC 2.7.1.177
   ATP + L-threonine => ADP + H+ + L-Threonine O-3-phosphate  (cytosol)

29. threonine-phosphate decarboxylase, EC 4.1.1.81
   H+ + L-Threonine O-3-phosphate => D-1-Aminopropan-2-ol O-phosphate + CO2  (cytosol)
   Genes: 1218150.3.633.peg

30. precorrin-3B C17-methyltransferase, EC 2.1.1.131
   S-Adenosyl-L-methionine + Precorrin 3B => S-Adenosyl-L-homocysteine + 3 H+ + Precorrin 4  (cytosol)
   Genes: 1218150.3.2095_9_24.peg or 1218150.3.2096_9.peg

31. precorrin-4 C11-methyltransferase, EC 2.1.1.133
   S-Adenosyl-L-methionine + Precorrin 4 => S-Adenosyl-L-homocysteine + H+ + Precorrin 5  (cytosol)
   Genes: 1218150.3.2097.peg

32. precorrin-6A reductase, EC 1.3.1.54
   H+ + NADPH + Precorrin 6A => NADP+ + Precorrin 6B  (cytosol)
   Genes: 1218150.3.2094_15.peg

33. precorrin-6Y C5,15-methyltransferase (decarboxylating), EC 2.1.1.132
   2 S-Adenosyl-L-methionine + Precorrin 6B => 2 S-Adenosyl-L-homocysteine + CO2 + 2 H+ + Precorrin 8  (cytosol)
   Genes: 1218150.3.2098_17.peg

34. precorrin-8X methylmutase, EC 5.4.1.2
   H+ + Precorrin 8 => Hydrogenobyrinate  (cytosol)
   Genes: 1218150.3.2095_9_24.peg or 1218150.3.2101_24.peg

35. Hydrogenobyrinate  <=> Hydrogenobyrinate a,c diamide, EC 6.3.5.9, 6.3.5.11
   2 ATP + 2 L-glutamine + H2O + Hydrogenobyrinate => 2 ADP + 2 L-glutamate + H+ + Hydrogenobyrinate a,c diamide + Diphosphate  (cytosol)
   Genes: 1218150.3.2103_27.peg

36. alpha-ribazole 5-phosphate phosphatase, EC 3.1.3.-
   N1-(5-Phospho-alpha-D-ribosyl)-5,6-dimethylbenzimidazole + H2O => phosphate + N1-(alpha-D-ribosyl)-5,6-dimethylbenzimidazole  (cytosol)
   Genes: B578_RS38195

Genes: 1218150.3.2086_35.peg, 1218150.3.1155.peg, 1218150.3.2102.peg, 1218150.3.2087.peg, B578_RS36010, B578_RS32650, WP_000951812.1, 1218150.3.2085_37.peg, B578_RS46050, B578_RS35835, 1218150.3.2095_9_24.peg, 1218150.3.2096_9.peg, 1218150.3.2100_13.peg, 1218150.3.2099_21.peg, 1218150.3.2094_15.peg, 1218150.3.2101_24.peg, B578_RS46870, 1218150.3.1710_31.peg, 1218150.3.2118_31.peg, 1218150.3.2103_27.peg, B578_RS48270, 1218150.3.2097.peg, 1218150.3.2092.peg, 1218150.3.2098_17.peg, B578_RS41630, B578_RS38195, 1218150.3.2093_3.peg, 1218150.3.3496_1.peg, B578_RS35975, 1218150.3.633.peg

Subsystem: Vitamin B12 metabolism